Peptide metabolism in Staphylococcus warneri SG1
Subsystem of AGORA 1.03 Staphylococcus warneri SG1, a genome-scale metabolic model of Staphylococcus warneri SG1. It holds 18 reactions and 3 genes.

1. Hydrolysis of L-alanyl-L-aspartate (ALAASP1c)
   L-alanyl-L-aspartate + H2O ⇌ L-alanine + L-aspartate(1-)  (cytosol)
   Genes: g.31042.CDS.402 or g.31042.CDS.1722 or g.31042.CDS.1107

2. Hydrolysis of L-alanyl-L-glutamine (ALAGLN1c)
   L-alanyl-L-glutamine + H2O ⇌ L-alanine + L-glutamine  (cytosol)
   Genes: g.31042.CDS.402 or g.31042.CDS.1722 or g.31042.CDS.1107

3. Hydrolysis of L-alanyl-L-glutamate (ALAGLU1c)
   L-alanyl-L-glutamate + H2O ⇌ L-alanine + L-glutamate(1-)  (cytosol)
   Genes: g.31042.CDS.402 or g.31042.CDS.1722 or g.31042.CDS.1107

4. Hydrolysis of L-alanylglycine (ALAGLY1c)
   L-alanylglycine + H2O ⇌ L-alanine + Glycine  (cytosol)
   Genes: g.31042.CDS.402 or g.31042.CDS.1722 or g.31042.CDS.1107

5. Hydrolysis of L-alanyl-L-histidine (ALAHIS1c)
   L-alanyl-L-histidine + H2O ⇌ L-alanine + L-histidine  (cytosol)
   Genes: g.31042.CDS.402 or g.31042.CDS.1722 or g.31042.CDS.1107

6. Hydrolysis of L-alanyl-L-leucine (ALALEU1c)
   L-alanyl-L-leucine + H2O ⇌ L-alanine + L-leucine  (cytosol)
   Genes: g.31042.CDS.402 or g.31042.CDS.1722 or g.31042.CDS.1107

7. Hydrolysis of L-alanyl-L-threonine (ALATHR1c)
   L-alanyl-L-threonine + H2O ⇌ L-alanine + L-threonine  (cytosol)
   Genes: g.31042.CDS.402 or g.31042.CDS.1722 or g.31042.CDS.1107

8. Hydrolysis of L-methionyl-L-alanine (METALA1c)
   H2O + L-methionyl-L-alanine ⇌ L-alanine + L-methionine  (cytosol)
   Genes: g.31042.CDS.402 or g.31042.CDS.1722 or g.31042.CDS.1107

9. Hydrolysis of Glycyl-L-methionine (GLYMET1c)
   Glycyl-L-methionine + H2O ⇌ Glycine + L-methionine  (cytosol)
   Genes: g.31042.CDS.402 or g.31042.CDS.1722 or g.31042.CDS.1107

10. Hydrolysis of Glycyl-L-asparagine (GLYASN1c)
   Glycyl-L-asparagine + H2O ⇌ L-asparagine + Glycine  (cytosol)
   Genes: g.31042.CDS.402 or g.31042.CDS.1722 or g.31042.CDS.1107

11. Hydrolysis of Glycyl-L-aspartate (GLYASP1c)
   Glycyl-L-aspartate + H2O ⇌ L-aspartate(1-) + Glycine  (cytosol)
   Genes: g.31042.CDS.402 or g.31042.CDS.1722 or g.31042.CDS.1107

12. Hydrolysis of Glycyl-L-glutamine (GLYGLN1c)
   Glycyl-L-glutamine + H2O ⇌ L-glutamine + Glycine  (cytosol)
   Genes: g.31042.CDS.402 or g.31042.CDS.1722 or g.31042.CDS.1107

13. Hydrolysis of Glycyl-L-glutamate (GLYGLU1c)
   Glycyl-L-glutamate + H2O ⇌ L-glutamate(1-) + Glycine  (cytosol)
   Genes: g.31042.CDS.402 or g.31042.CDS.1722 or g.31042.CDS.1107

14. Hydrolysis of Glycylleucine (GLYLEUHYDROc), EC 3.4.11.2
   Glycylleucine + H2O ⇌ Glycine + L-leucine  (cytosol)
   Genes: g.31042.CDS.402 or g.31042.CDS.1722 or g.31042.CDS.1107

15. Hydrolysis of Glycylphenylalanine (GLYPHEHYc), EC 3.4.11.2, 3.4.13
   Glycylphenylalanine + H2O ⇌ Glycine + L-phenylalanine  (cytosol)
   Genes: g.31042.CDS.402 or g.31042.CDS.1722 or g.31042.CDS.1107

16. Hydrolysis of Prolylglycine (GLYPROPRO1c), EC 3.4.13.18
   Glycylproline + H2O ⇌ Glycine + L-proline  (cytosol)
   Genes: g.31042.CDS.402 or g.31042.CDS.1722 or g.31042.CDS.1107

17. Hydrolysis of Glycyl-L-tyrosine (GLYTYR1c)
   Glycyl-L-tyrosine + H2O ⇌ Glycine + L-tyrosine  (cytosol)
   Genes: g.31042.CDS.402 or g.31042.CDS.1722 or g.31042.CDS.1107

18. Gly-Cys aminopeptidase (AMPTASEGC)
   Gly-Cys + H2O → L-cysteine + Glycine  (cytosol)
   Genes: g.31042.CDS.402 or g.31042.CDS.1722 or g.31042.CDS.1107

Genes: g.31042.CDS.402, g.31042.CDS.1722, g.31042.CDS.1107